Starch and sucrose metabolism in Theobroma cacao
Subsystem of Theobroma_cacao_SEED_model (dengxiao01/model_contorl), a genome-scale metabolic model of Theobroma cacao. It holds 10 reactions and 25 genes.
The model file names no subsystems; reactions are grouped by the subsystem or pathway that their identifiers have in BiGG, VMH, KEGG or MetaCyc, so a group may be only a fragment of its pathway.

1. UDP D glucuronate carboxy lyase UDP D xylose forming (rxn01007_c0), EC 4.1.1.35
   H+ + UDPglucuronate → CO2 + UDP-xylose  (cytosol_0)
   Genes: Thecc1EG042808t1 or Thecc1EG041534t1 or Thecc1EG004657t2 or Thecc1EG022018t1 or Thecc1EG021229t1

2. sucrose alpha glucohydrolase d0 (rxn15069_d0), EC 3.2.1.20, 3.2.1.26, 3.2.1.48
   H2O + Sucrose → ALPHA-D-GLUCOSE + FRUCTOSE  (stroma_0)
   Genes: Thecc1EG036391t2 or Thecc1EG043743t1 or Thecc1EG006699t1 or Thecc1EG034226t1 or Thecc1EG026793t1 or Thecc1EG041478t2 or Thecc1EG021432t1

3. ATP:D-fructose 6-phosphotransferase (rxn15435_d0), EC 2.7.1.1, 2.7.1.4
   ATP + FRUCTOSE → ADP + H+ + 6-O-phosphonato-beta-D-fructofuranose  (stroma_0)
   Genes: Thecc1EG036273t1 or Thecc1EG020017t1 or Thecc1EG019205t1 or Thecc1EG015045t1

4. sucrose alpha glucohydrolase m0 (rxn15069_m0), EC 3.2.1.20, 3.2.1.26, 3.2.1.48
   H2O + Sucrose → ALPHA-D-GLUCOSE + FRUCTOSE  (mitochondria_0)
   Genes: Thecc1EG036391t2 or Thecc1EG043743t1 or Thecc1EG006699t1 or Thecc1EG034226t1 or Thecc1EG026793t1 or Thecc1EG041478t2 or Thecc1EG021432t1

5. ATP:D-fructose 6-phosphotransferase (rxn15435_m0), EC 2.7.1.1, 2.7.1.4
   ATP + FRUCTOSE → ADP + H+ + 6-O-phosphonato-beta-D-fructofuranose  (mitochondria_0)
   Genes: Thecc1EG028902t1 or Thecc1EG040795t1 or Thecc1EG037776t1

6. sucrose alpha glucohydrolase n0 (rxn15069_n0), EC 3.2.1.20, 3.2.1.26, 3.2.1.48
   H2O + Sucrose → ALPHA-D-GLUCOSE + FRUCTOSE  (nucleus_0)
   Genes: Thecc1EG036391t2 or Thecc1EG043743t1 or Thecc1EG006699t1 or Thecc1EG034226t1 or Thecc1EG026793t1 or Thecc1EG041478t2 or Thecc1EG021432t1

7. sucrose 6F phosphate phosphohydrolase (rxn00578_c0), EC 3.1.3.24
   H2O + 6-Phosphosucrose ⇌ Phosphate + Sucrose  (cytosol_0)
   Genes: Thecc1EG023137t2 or Thecc1EG044430t1

8. sucrose alpha glucohydrolase (rxn15069_c0), EC 3.2.1.20, 3.2.1.26, 3.2.1.48
   H2O + Sucrose → ALPHA-D-GLUCOSE + FRUCTOSE  (cytosol_0)
   Genes: Thecc1EG036391t2 or Thecc1EG043743t1 or Thecc1EG006699t1 or Thecc1EG034226t1 or Thecc1EG026793t1 or Thecc1EG041478t2 or Thecc1EG021432t1

9. ATP:D-fructose 6-phosphotransferase (rxn15435_c0), EC 2.7.1.1, 2.7.1.4
   ATP + FRUCTOSE → ADP + H+ + 6-O-phosphonato-beta-D-fructofuranose  (cytosol_0)
   Genes: Thecc1EG036273t1 or Thecc1EG020017t1 or Thecc1EG019205t1 or Thecc1EG015045t1

10. UDP glucose D fructose 6 phosphate 2 alpha D glucosyltransferase (rxn15062_c0), EC 2.4.1.14
   UDP-glucose + 6-O-phosphonato-beta-D-fructofuranose ⇌ UDP + 6-Phosphosucrose  (cytosol_0)
   Genes: Thecc1EG036061t2 or Thecc1EG020273t1 or Thecc1EG046907t1 or Thecc1EG038167t1

Genes: Thecc1EG023137t2, Thecc1EG044430t1, Thecc1EG042808t1, Thecc1EG041534t1, Thecc1EG004657t2, Thecc1EG022018t1, Thecc1EG021229t1, Thecc1EG036061t2, Thecc1EG020273t1, Thecc1EG046907t1, Thecc1EG038167t1, Thecc1EG036391t2, Thecc1EG043743t1, Thecc1EG006699t1, Thecc1EG034226t1, Thecc1EG026793t1, Thecc1EG041478t2, Thecc1EG021432t1, Thecc1EG036273t1, Thecc1EG020017t1, Thecc1EG019205t1, Thecc1EG015045t1, Thecc1EG028902t1, Thecc1EG040795t1, Thecc1EG037776t1